Pathway: Biosynthesis of nucleotide sugars - Streptococcus salivarius HSISS4
KEGG pathway ssah01250
Organism: Streptococcus salivarius HSISS4 (Prokaryotes > Bacteria > Bacilli > Streptococcus)
Genes are placed on KEGG's reference pathway by orthology. The organism may not use every step.
Class: Pathway map

[UDP-MurNAc biosynthesis, Fru-6P => UDP-MurNAc (module M00995, complete in this genome)]
1. D-Fructose 6-phosphate => D-Glucosamine 6-phosphate. L-Glutamine + D-Fructose 6-phosphate <=> L-Glutamate + D-Glucosamine 6-phosphate (R00768, EC 2.6.1.16). Catalysed by glutamine---fructose-6-phosphate transaminase (isomerizing): glmS (HSISS4_01060).
2. D-Glucosamine 6-phosphate => alpha-D-Glucosamine 1-phosphate. alpha-D-Glucosamine 1-phosphate <=> D-Glucosamine 6-phosphate (R02060, EC 5.4.2.10). Catalysed by phosphoglucosamine mutase: HSISS4_00716.
3. alpha-D-Glucosamine 1-phosphate => N-Acetyl-alpha-D-glucosamine 1-phosphate. Acetyl-CoA + alpha-D-Glucosamine 1-phosphate <=> CoA + N-Acetyl-alpha-D-glucosamine 1-phosphate (R05332, EC 2.3.1.157). Catalysed by bifunctional UDP-N-acetylglucosamine pyrophosphorylase / glucosamine-1-phosphate N-acetyltransferase: gcaD (HSISS4_00481).
4. N-Acetyl-alpha-D-glucosamine 1-phosphate => UDP-N-acetyl-alpha-D-glucosamine. UTP + N-Acetyl-alpha-D-glucosamine 1-phosphate <=> Diphosphate + UDP-N-acetyl-alpha-D-glucosamine (R00416, EC 2.7.7.23). Catalysed by bifunctional UDP-N-acetylglucosamine pyrophosphorylase / glucosamine-1-phosphate N-acetyltransferase: gcaD.
5. UDP-N-acetyl-alpha-D-glucosamine => UDP-N-acetyl-3-(1-carboxyvinyl)-D-glucosamine. Phosphoenolpyruvate + UDP-N-acetyl-alpha-D-glucosamine <=> UDP-N-acetyl-3-(1-carboxyvinyl)-D-glucosamine + Orthophosphate (R00660, EC 2.5.1.7). Catalysed by UDP-N-acetylglucosamine 1-carboxyvinyltransferase: murA (HSISS4_00824), murZ (HSISS4_01465).
6. UDP-N-acetyl-3-(1-carboxyvinyl)-D-glucosamine => UDP-N-acetylmuramate. UDP-N-acetylmuramate + NAD+ <=> UDP-N-acetyl-3-(1-carboxyvinyl)-D-glucosamine + NADH + H+ (R03191, EC 1.3.1.98). Catalysed by UDP-N-acetylmuramate dehydrogenase: murB (HSISS4_01435). Alternatively: UDP-N-acetylmuramate + NADP+ <=> UDP-N-acetyl-3-(1-carboxyvinyl)-D-glucosamine + NADPH + H+ (R03192, EC 1.3.1.98). Catalysed by UDP-N-acetylmuramate dehydrogenase: murB.

[dTDP-L-Rha biosynthesis, Glc-1P => dTDP-L-Rha (module M00793, complete in this genome)]
1. D-Glucose 1-phosphate => dTDP-glucose. dTTP + D-Glucose 1-phosphate <=> Diphosphate + dTDP-glucose (R02328, EC 2.7.7.24). Catalysed by glucose-1-phosphate thymidylyltransferase: rmlA1 (HSISS4_00723).
2. dTDP-glucose => dTDP-4-oxo-6-deoxy-D-glucose. dTDP-glucose <=> dTDP-4-oxo-6-deoxy-D-glucose + H2O (R06513, EC 4.2.1.46). Catalysed by dTDP-glucose 4,6-dehydratase: rmlB (HSISS4_00725).
3. dTDP-4-oxo-6-deoxy-D-glucose <=> dTDP-4-dehydro-beta-L-rhamnose (R06514, EC 5.1.3.13). Catalysed by dTDP-4-dehydrorhamnose 3,5-epimerase: rmlC (HSISS4_00724).
4. dTDP-4-dehydro-beta-L-rhamnose => dTDP-L-rhamnose. dTDP-L-rhamnose + NADP+ <=> dTDP-4-dehydro-beta-L-rhamnose + NADPH + H+ (R02777, EC 1.1.1.133). Catalysed by dTDP-4-dehydrorhamnose reductase: rmlD (HSISS4_01389).

[UDP-Glc biosynthesis, Glc => UDP-Glc (module M00549, complete in this genome)]
1. alpha-D-Glucose => alpha-D-Glucose 6-phosphate. ATP + alpha-D-Glucose <=> ADP + alpha-D-Glucose 6-phosphate (R01786, EC 2.7.1.2). Catalysed by glucokinase: glcK (HSISS4_00680).
2. alpha-D-Glucose 6-phosphate => D-Glucose 1-phosphate. D-Glucose 1-phosphate <=> alpha-D-Glucose 6-phosphate (R00959, EC 5.4.2.2). Catalysed by phosphoglucomutase: pgmA (HSISS4_01102).
3. D-Glucose 1-phosphate => UDP-glucose. UTP + D-Glucose 1-phosphate <=> Diphosphate + UDP-glucose (R00289, EC 2.7.7.9). Catalysed by UTP--glucose-1-phosphate uridylyltransferase: galU (HSISS4_01735).

[UDP-Gal biosynthesis, Gal => UDP-Gal (module M00554, complete in this genome)]
1. alpha-D-Galactose => alpha-D-Galactose 1-phosphate. ATP + alpha-D-Galactose <=> ADP + alpha-D-Galactose 1-phosphate (R01092, EC 2.7.1.6). Catalysed by galactokinase: galK (HSISS4_01242).
2. alpha-D-Galactose 1-phosphate => UDP-alpha-D-galactose. UDP-glucose + alpha-D-Galactose 1-phosphate <=> D-Glucose 1-phosphate + UDP-alpha-D-galactose (R00955, EC 2.7.7.12). Catalysed by UDPglucose--hexose-1-phosphate uridylyltransferase: galT (HSISS4_01241).

[UDP-Galf biosynthesis, UDP-Glc => UDP-Galf (module M01004, complete in this genome)]
1. UDP-glucose <=> UDP-alpha-D-galactose (R00291, EC 5.1.3.2). Catalysed by UDP-glucose 4-epimerase: galE2 (HSISS4_00822), galE1 (HSISS4_01240).
2. UDP-alpha-D-galactose <=> UDP-alpha-D-galactofuranose (R00505, EC 5.4.99.9). Catalysed by UDP-galactopyranose mutase: HSISS4_00890.

[Further reactions]
- D-Fructose 6-phosphate <=> D-Mannose 6-phosphate. D-Mannose 6-phosphate <=> D-Fructose 6-phosphate (R00772, EC 5.3.1.8). Catalysed by mannose-6-phosphate isomerase: pmi1A (HSISS4_01205), pmi1B (HSISS4_01639).
- D-Glucose 1-phosphate => ADP-glucose. ATP + D-Glucose 1-phosphate <=> Diphosphate + ADP-glucose (R00948, EC 2.7.7.27). Catalysed by glucose-1-phosphate adenylyltransferase: HSISS4_01336, rmlA2 (HSISS4_01337).
- alpha-D-Glucose 6-phosphate <=> D-Fructose 6-phosphate (R13199, EC 5.3.1.9). Catalysed by glucose-6-phosphate isomerase: pgi (HSISS4_00144).
- UDP-L-arabinose <=> UDP-L-arabinofuranose (R09009, EC 5.4.99.9). Catalysed by UDP-galactopyranose mutase: HSISS4_00890.
- D-Fructose => D-Fructose 6-phosphate. ATP + D-Fructose <=> ADP + D-Fructose 6-phosphate (R00760, EC 2.7.1.4). Catalysed by fructokinase: scrK (HSISS4_01640).

[Modules complete in this genome]
- UDP-Glc biosynthesis, Glc => UDP-Glc (M00549)
- UDP-Gal biosynthesis, Gal => UDP-Gal (M00554)
- dTDP-L-Rha biosynthesis, Glc-1P => dTDP-L-Rha (M00793)
- UDP-GlcNAc biosynthesis, prokaryotes, Fru-6P => UDP-GlcNAc (M00909)
- UDP-MurNAc biosynthesis, Fru-6P => UDP-MurNAc (M00995)
- UDP-Galf biosynthesis, UDP-Glc => UDP-Galf (M01004)
